One subsystem of Capsella_grandiflora_SEED_model (dengxiao01/model_contorl), a genome-scale metabolic model of Capsella grandiflora: 16 reactions and 27 genes.
The model file names no subsystems; reactions are grouped by the subsystem or pathway that their identifiers have in BiGG, VMH, KEGG or MetaCyc, so a group may be only a fragment of its pathway.

1. (S)-malate:NAD+ oxidoreductase, EC 1.1.1.299, 1.1.1.37
   NAD + L-Malate <-> NADH + Oxaloacetate + H+  (cytosol_0)
   Genes: Cagra.7229s0002.1 or Cagra.4138s0017.1 or Cagra.1472s0006.1 or Cagra.0244s0002.1 or Cagra.1671s0058.1 or Cagra.0882s0005.1 or Cagra.10413s0002.1

2. acetyl CoA oxaloacetate C acetyltransferase pro S carboxymethyl forming ADP phosphorylating, EC 2.3.3.8
   ATP + CoA + Citrate <-> ADP + Phosphate + Acetyl-CoA + Oxaloacetate  (cytosol_0)
   Genes: (Cagra.21437s0004.1 or Cagra.4395s0129.1 or Cagra.15036s0037.1) or (Cagra.0133s0012.1 or Cagra.3271s0003.1)

3. (S)-malate:NAD+ oxidoreductase, EC 1.1.1.299, 1.1.1.37
   NAD + L-Malate <-> NADH + Oxaloacetate + H+  (stroma_0)
   Genes: Cagra.7229s0002.1 or Cagra.4138s0017.1 or Cagra.1472s0006.1 or Cagra.0244s0002.1 or Cagra.1671s0058.1 or Cagra.0882s0005.1 or Cagra.10413s0002.1

4. (S)-malate:NAD+ oxidoreductase, EC 1.1.1.299, 1.1.1.37
   NAD + L-Malate <-> NADH + Oxaloacetate + H+  (mitochondria_0)
   Genes: Cagra.7229s0002.1 or Cagra.4138s0017.1 or Cagra.1472s0006.1 or Cagra.0244s0002.1 or Cagra.1671s0058.1 or Cagra.0882s0005.1 or Cagra.10413s0002.1

5. citrate condensing enzyme m0, EC 2.3.3.1, 2.3.3.16, 2.3.3.3
   H2O + Acetyl-CoA + Oxaloacetate -> CoA + H+ + Citrate  (mitochondria_0)
   Genes: Cagra.0686s0088.1 or Cagra.0686s0087.1 or Cagra.0202s0035.1 or Cagra.4268s0013.1 or Cagra.3527s0040.1

6. citrate hydro lyase cis aconitate forming m0, EC 4.2.1.3, 4.2.1.4
   Citrate <-> H2O + cis-Aconitate  (mitochondria_0)
   Genes: Cagra.2064s0006.1 or Cagra.1696s0039.1 or Cagra.2236s0030.1

7. isocitrate hydro lyase cis aconitate forming m0, EC 4.2.1.3
   D-threo-Isocitric acid <-> H2O + cis-Aconitate  (mitochondria_0)
   Genes: Cagra.2064s0006.1 or Cagra.1696s0039.1 or Cagra.2236s0030.1

8. (S)-malate:NAD+ oxidoreductase, EC 1.1.1.299, 1.1.1.37
   NAD + L-Malate <-> NADH + Oxaloacetate + H+  (peroxisome_0)
   Genes: Cagra.7229s0002.1 or Cagra.4138s0017.1 or Cagra.1472s0006.1 or Cagra.0244s0002.1 or Cagra.1671s0058.1 or Cagra.0882s0005.1 or Cagra.10413s0002.1

9. citrate condensing enzyme x0, EC 2.3.3.1, 2.3.3.16, 2.3.3.3
   H2O + Acetyl-CoA + Oxaloacetate -> CoA + H+ + Citrate  (peroxisome_0)
   Genes: Cagra.0686s0088.1 or Cagra.0686s0087.1 or Cagra.0202s0035.1 or Cagra.4268s0013.1 or Cagra.3527s0040.1

10. Succinate:CoA ligase (ADP-forming), EC 6.2.1.5
   ATP + CoA + Succinate <-> ADP + Phosphate + Succinyl-CoA  (mitochondria_0)
   Genes: (Cagra.4348s0012.1 or Cagra.1365s0035.1) or Cagra.8766s0004.1

11. S malate hydro lyase fumarate forming m0, EC 4.2.1.2
   L-Malate <-> H2O + Fumarate  (mitochondria_0)
   Genes: Cagra.7393s0001.1 or Cagra.0551s0009.1

12. citrate hydro lyase cis aconitate forming, EC 4.2.1.3, 4.2.1.4
   Citrate <-> H2O + cis-Aconitate  (cytosol_0)
   Genes: Cagra.2064s0006.1 or Cagra.1696s0039.1 or Cagra.2236s0030.1

13. isocitrate hydro lyase cis aconitate forming, EC 4.2.1.3
   D-threo-Isocitric acid <-> H2O + cis-Aconitate  (cytosol_0)
   Genes: Cagra.2064s0006.1 or Cagra.1696s0039.1 or Cagra.2236s0030.1

14. citrate hydro lyase cis aconitate forming d0, EC 4.2.1.3, 4.2.1.4
   Citrate <-> H2O + cis-Aconitate  (stroma_0)
   Genes: Cagra.2064s0006.1 or Cagra.1696s0039.1 or Cagra.2236s0030.1

15. isocitrate hydro lyase cis aconitate forming d0, EC 4.2.1.3
   D-threo-Isocitric acid <-> H2O + cis-Aconitate  (stroma_0)
   Genes: Cagra.2064s0006.1 or Cagra.1696s0039.1 or Cagra.2236s0030.1

16. Isocitrate NAD plus oxidoreductase decarboxylating m0, EC 1.1.1.286, 1.1.1.41
   NAD + D-threo-Isocitric acid -> NADH + CO2 + 2-Oxoglutarate  (mitochondria_0)
   Genes: Cagra.2515s0070.1 or Cagra.1597s0019.1

Genes: Cagra.7229s0002.1, Cagra.4138s0017.1, Cagra.1472s0006.1, Cagra.0244s0002.1, Cagra.1671s0058.1, Cagra.0882s0005.1, Cagra.10413s0002.1, Cagra.21437s0004.1, Cagra.4395s0129.1, Cagra.15036s0037.1, Cagra.0133s0012.1, Cagra.3271s0003.1, Cagra.4348s0012.1, Cagra.1365s0035.1, Cagra.8766s0004.1, Cagra.7393s0001.1, Cagra.0551s0009.1, Cagra.2064s0006.1, Cagra.1696s0039.1, Cagra.2236s0030.1, Cagra.2515s0070.1, Cagra.1597s0019.1, Cagra.0686s0088.1, Cagra.0686s0087.1, Cagra.0202s0035.1, Cagra.4268s0013.1, Cagra.3527s0040.1

Subsystem: Citrate cycle (TCA cycle)